Purine metabolism in Shewanella oneidensis MR-1
Subsystem of No description (dengxiao01/model_contorl), a genome-scale metabolic model of Shewanella oneidensis MR-1. It holds 3 reactions and 3 genes.
The model file names no subsystems; reactions are grouped by the subsystem or pathway that their identifiers have in BiGG, VMH, KEGG or MetaCyc, so a group may be only a fragment of its pathway.

1. mnxr115623, EC 3.1.3.5
   a ribonucleoside + phosphate <=> a ribonucleoside 5'-phosphate + H2O  (generic compartment 1)
   Genes: surE;SO_3435
   Rhea 12484, 12485; MetaNetX MNXR115623

2. mnxr190488, EC 2.7.1.25
   adenosine 5'-phosphosulfate + ATP <=> 3'-phosphoadenylyl sulfate + H(+) + ADP  (generic compartment 1)
   Genes: cysC;SO_3723
   Rhea 24152, 24153; KEGG R00509; MetaNetX MNXR190488

3. mnxr192576, EC 6.3.2.6
   (2S)-2-[5-amino-1-(5-phospho-beta-D-ribosyl)imidazole-4-carboxamido]succinate + 2 H(+) + ADP + phosphate <=> L-aspartate + ATP + 5-amino-1-(5-phospho-D-ribosyl)imidazole-4-carboxylate  (generic compartment 1)
   Genes: purC;SO_4066
   Rhea 22628, 22629; KEGG R04591; MetaNetX MNXR192576